modelKMX_COL (edkerk/pcSecYeastSpecies): Transport (part 56 of 111)
Organism: an organism or community that the file does not name
21465 reactions and 269 genes.
The model file names no subsystems; reactions are grouped by the subsystem or pathway that their identifiers have in BiGG, VMH, KEGG or MetaCyc, so a group may be only a fragment of its pathway.

8911. r_1360_4_rvs_complex_formation
   KLMA_20826_folding [cell envelope] => r 1360 4 rvs complex [cytoplasm]

8912. r_1478_6_fwd_complex_formation
   KLMA_20826_folding [cell envelope] => r 1478 6 fwd complex [cytoplasm]

8913. r_1478_6_rvs_complex_formation
   KLMA_20826_folding [cell envelope] => r 1478 6 rvs complex [cytoplasm]

8914. KLMA_20829 Signal peptidase (KLMA_20829_co_translation_TC_sec_SPC_complex)
   H2O [cytoplasm] + KLMA 20829 translocate 3 [cytoplasm] => KLMA_20829 [endoplasmic reticulum] + KLMA_20829_sp [endoplasmic reticulum]

8915. KLMA_20829_export sp to cytosol (KLMA_20829_export_sp_to_c)
   KLMA_20829_sp [endoplasmic reticulum] => KLMA 20829 sp [cytoplasm]

8916. KLMA_20829_DSB_M9_Survaliancecplx formation of misfoled protein_Yos9p_Hrd1p_Hrd3p (KLMA_20829_ERADL_sec_Sbh1p_Sss1p_Ssh1p_Cdc48p_Ubx2p_Ufd1p_Npl4p_complex)
   8 Ubiquitin for Transfer [cytoplasm] + KLMA_20829_DSB_M9_misf_G5 [endoplasmic reticulum] => 8 Ubiquitin [cytoplasm] + KLMA 20829 DSB M9 misf G6 [cytoplasm]

8917. KLMA 20829 DSB M9 ERAD sec Dsk2p Rad23p Png1p Uba1p complex (KLMA_20829_ERAD7A_sec_Dsk2p_Rad23p_Png1p_Uba1p_complex)
   KLMA 20829 DSB M9 misf G6 [cytoplasm] => 18 N-acetyl-alpha-D-glucosamine 1-phosphate [cytoplasm] + 63 D-mannose [endoplasmic reticulum] + KLMA 20829 misfolding [cytoplasm]

8918. KLMA 20829 DSB M8 GNG G4 mature HDSVI Arf1p Pep12p Swa2p Chc1p Clc1p Apl4p Apl2p Apm1p Aps1p (KLMA_20829_HDSVI_sec_Arf1p_Pep12p_Swa2p_Chc1p_Clc1p_Apl4p_Apl2p_Apm1p_Aps1p_complex)
   H2O [cytoplasm] + GTP [cytoplasm] + KLMA 20829 DSB M8 GNG G4 mature[Golgi] [Golgi] => H+ [cytoplasm] + phosphate [cytoplasm] + GDP [cytoplasm] + KLMA_20829_DSB_M8_GNG_G4_mature [cell envelope]

8919. KLMA 20829 DSB M8 GNG G4 mature HDSVII Vps1p Chc1p Clc1p (KLMA_20829_HDSVII_sec_Vps1p_Chc1p_Clc1p_complex)
   H2O [cytoplasm] + GTP [cytoplasm] + KLMA_20829_DSB_M8_GNG_G4_mature [cell envelope] => H+ [cytoplasm] + phosphate [cytoplasm] + GDP [cytoplasm] + KLMA 20829 folding [extracellular]

8920. r_1140_2_complex_formation
   KLMA 20829 folding [extracellular] => r 1140 2 complex [cytoplasm]

8921. r_1215_complex_formation
   KLMA 20829 folding [extracellular] => r 1215 complex [cytoplasm]

8922. r_1216_complex_formation
   KLMA 20829 folding [extracellular] => r 1216 complex [cytoplasm]

8923. KLMA_20830_Post_translation_PSTA_sec_BIP_NEFS_complex
   15 ATP [cytoplasm] + 15 H2O [cytoplasm] + KLMA 20830 translocate 3 [cytoplasm] => 15 H+ [cytoplasm] + 15 ADP [cytoplasm] + 15 phosphate [cytoplasm] + KLMA_20830 [endoplasmic reticulum]

8924. KLMA_20830_Survaliancecplx formation of misfoled protein_Yos9p_Hrd1p_Hrd3p (KLMA_20830_ERADL_sec_Sbh1p_Sss1p_Ssh1p_Cdc48p_Ubx2p_Ufd1p_Npl4p_complex)
   8 Ubiquitin for Transfer [cytoplasm] + KLMA_20830_misf_G5 [endoplasmic reticulum] => 8 Ubiquitin [cytoplasm] + KLMA 20830 misf G6 [cytoplasm]

8925. KLMA 20830 mature LDSV Arf1p Sec3p Sec5p Sec6p Sec8p Sec10p Sec15p Exo70p Exo84p Sec4p Chc1p Clc1p (KLMA_20830_LDSV_sec_Arf1p_Sec3p_Sec5p_Sec6p_Sec8p_Sec10p_Sec15p_Exo70p_Exo84p_Sec4p_Chc1p_Clc1p_complex)
   H2O [cytoplasm] + GTP [cytoplasm] + KLMA 20830 mature[Golgi] [Golgi] => H+ [cytoplasm] + phosphate [cytoplasm] + GDP [cytoplasm] + KLMA_20830_folding [cell envelope]

8926. r_1321_14_fwd_complex_formation
   KLMA_20830_folding [cell envelope] => r 1321 14 fwd complex [cytoplasm]

8927. r_1321_14_rvs_complex_formation
   KLMA_20830_folding [cell envelope] => r 1321 14 rvs complex [cytoplasm]

8928. r_1323_14_fwd_complex_formation
   KLMA_20830_folding [cell envelope] => r 1323 14 fwd complex [cytoplasm]

8929. r_1323_14_rvs_complex_formation
   KLMA_20830_folding [cell envelope] => r 1323 14 rvs complex [cytoplasm]

8930. r_1324_14_fwd_complex_formation
   KLMA_20830_folding [cell envelope] => r 1324 14 fwd complex [cytoplasm]

8931. r_1324_14_rvs_complex_formation
   KLMA_20830_folding [cell envelope] => r 1324 14 rvs complex [cytoplasm]

8932. r_1331_14_fwd_complex_formation
   KLMA_20830_folding [cell envelope] => r 1331 14 fwd complex [cytoplasm]

8933. r_1331_14_rvs_complex_formation
   KLMA_20830_folding [cell envelope] => r 1331 14 rvs complex [cytoplasm]

8934. r_1334_14_fwd_complex_formation
   KLMA_20830_folding [cell envelope] => r 1334 14 fwd complex [cytoplasm]

8935. r_1334_14_rvs_complex_formation
   KLMA_20830_folding [cell envelope] => r 1334 14 rvs complex [cytoplasm]

8936. r_1335_14_fwd_complex_formation
   KLMA_20830_folding [cell envelope] => r 1335 14 fwd complex [cytoplasm]

8937. r_1335_14_rvs_complex_formation
   KLMA_20830_folding [cell envelope] => r 1335 14 rvs complex [cytoplasm]

8938. r_1336_14_fwd_complex_formation
   KLMA_20830_folding [cell envelope] => r 1336 14 fwd complex [cytoplasm]

8939. r_1336_14_rvs_complex_formation
   KLMA_20830_folding [cell envelope] => r 1336 14 rvs complex [cytoplasm]

8940. r_1337_14_fwd_complex_formation
   KLMA_20830_folding [cell envelope] => r 1337 14 fwd complex [cytoplasm]

8941. r_1337_14_rvs_complex_formation
   KLMA_20830_folding [cell envelope] => r 1337 14 rvs complex [cytoplasm]

8942. r_1338_14_fwd_complex_formation
   KLMA_20830_folding [cell envelope] => r 1338 14 fwd complex [cytoplasm]

8943. r_1338_14_rvs_complex_formation
   KLMA_20830_folding [cell envelope] => r 1338 14 rvs complex [cytoplasm]

8944. r_1339_14_fwd_complex_formation
   KLMA_20830_folding [cell envelope] => r 1339 14 fwd complex [cytoplasm]

8945. r_1339_14_rvs_complex_formation
   KLMA_20830_folding [cell envelope] => r 1339 14 rvs complex [cytoplasm]

8946. r_1343_14_fwd_complex_formation
   KLMA_20830_folding [cell envelope] => r 1343 14 fwd complex [cytoplasm]

8947. r_1343_14_rvs_complex_formation
   KLMA_20830_folding [cell envelope] => r 1343 14 rvs complex [cytoplasm]

8948. r_1344_14_fwd_complex_formation
   KLMA_20830_folding [cell envelope] => r 1344 14 fwd complex [cytoplasm]

8949. r_1344_14_rvs_complex_formation
   KLMA_20830_folding [cell envelope] => r 1344 14 rvs complex [cytoplasm]

8950. r_1350_14_fwd_complex_formation
   KLMA_20830_folding [cell envelope] => r 1350 14 fwd complex [cytoplasm]

8951. r_1350_14_rvs_complex_formation
   KLMA_20830_folding [cell envelope] => r 1350 14 rvs complex [cytoplasm]

8952. r_1355_14_fwd_complex_formation
   KLMA_20830_folding [cell envelope] => r 1355 14 fwd complex [cytoplasm]

8953. r_1355_14_rvs_complex_formation
   KLMA_20830_folding [cell envelope] => r 1355 14 rvs complex [cytoplasm]

8954. r_1380_12_fwd_complex_formation
   KLMA_20830_folding [cell envelope] => r 1380 12 fwd complex [cytoplasm]

8955. r_1380_12_rvs_complex_formation
   KLMA_20830_folding [cell envelope] => r 1380 12 rvs complex [cytoplasm]

8956. r_1381_12_fwd_complex_formation
   KLMA_20830_folding [cell envelope] => r 1381 12 fwd complex [cytoplasm]

8957. r_1381_12_rvs_complex_formation
   KLMA_20830_folding [cell envelope] => r 1381 12 rvs complex [cytoplasm]

8958. r_1382_15_fwd_complex_formation
   KLMA_20830_folding [cell envelope] => r 1382 15 fwd complex [cytoplasm]

8959. r_1382_15_rvs_complex_formation
   KLMA_20830_folding [cell envelope] => r 1382 15 rvs complex [cytoplasm]

8960. r_1390_14_fwd_complex_formation
   KLMA_20830_folding [cell envelope] => r 1390 14 fwd complex [cytoplasm]

8961. r_1390_14_rvs_complex_formation
   KLMA_20830_folding [cell envelope] => r 1390 14 rvs complex [cytoplasm]

8962. r_1398_14_fwd_complex_formation
   KLMA_20830_folding [cell envelope] => r 1398 14 fwd complex [cytoplasm]

8963. r_1398_14_rvs_complex_formation
   KLMA_20830_folding [cell envelope] => r 1398 14 rvs complex [cytoplasm]

8964. r_1562_14_fwd_complex_formation
   KLMA_20830_folding [cell envelope] => r 1562 14 fwd complex [cytoplasm]

8965. r_1562_14_rvs_complex_formation
   KLMA_20830_folding [cell envelope] => r 1562 14 rvs complex [cytoplasm]

8966. r_1568_14_fwd_complex_formation
   KLMA_20830_folding [cell envelope] => r 1568 14 fwd complex [cytoplasm]

8967. r_1568_14_rvs_complex_formation
   KLMA_20830_folding [cell envelope] => r 1568 14 rvs complex [cytoplasm]

8968. r_1569_14_fwd_complex_formation
   KLMA_20830_folding [cell envelope] => r 1569 14 fwd complex [cytoplasm]

8969. r_1569_14_rvs_complex_formation
   KLMA_20830_folding [cell envelope] => r 1569 14 rvs complex [cytoplasm]

8970. r_1585_14_fwd_complex_formation
   KLMA_20830_folding [cell envelope] => r 1585 14 fwd complex [cytoplasm]

8971. r_1585_14_rvs_complex_formation
   KLMA_20830_folding [cell envelope] => r 1585 14 rvs complex [cytoplasm]

8972. r_1586_14_fwd_complex_formation
   KLMA_20830_folding [cell envelope] => r 1586 14 fwd complex [cytoplasm]

8973. r_1586_14_rvs_complex_formation
   KLMA_20830_folding [cell envelope] => r 1586 14 rvs complex [cytoplasm]

8974. r_1588_14_fwd_complex_formation
   KLMA_20830_folding [cell envelope] => r 1588 14 fwd complex [cytoplasm]

8975. r_1588_14_rvs_complex_formation
   KLMA_20830_folding [cell envelope] => r 1588 14 rvs complex [cytoplasm]

8976. KLMA_20833 Signal peptidase (KLMA_20833_co_translation_TC_sec_SPC_complex)
   H2O [cytoplasm] + KLMA 20833 translocate 3 [cytoplasm] => KLMA_20833 [endoplasmic reticulum] + KLMA_20833_sp [endoplasmic reticulum]

8977. KLMA_20833_ERNG_NG_OSTC_complex ER N-glycosylation (KLMA_20833_ERNG_NG_sec_OSTC_complex)
   2 Glucose(3)Mannose(9)GlucoseNAc(2)-PP-dolichol [endoplasmic reticulum] + KLMA_20833 [endoplasmic reticulum] => 2 dolichyl phosphate[endoplasmic reticulum] + KLMA_20833_G3M9 [endoplasmic reticulum]

8978. KLMA_20833_export sp to cytosol (KLMA_20833_export_sp_to_c)
   KLMA_20833_sp [endoplasmic reticulum] => KLMA 20833 sp [cytoplasm]

8979. KLMA_20833_M9_Survaliancecplx formation of misfoled protein_Yos9p_Hrd1p_Hrd3p (KLMA_20833_ERADL_sec_Sbh1p_Sss1p_Ssh1p_Cdc48p_Ubx2p_Ufd1p_Npl4p_complex)
   8 Ubiquitin for Transfer [cytoplasm] + KLMA_20833_M9_misf_G5 [endoplasmic reticulum] => 8 Ubiquitin [cytoplasm] + KLMA 20833 M9 misf G6 [cytoplasm]

8980. KLMA 20833 M9 ERAD sec Dsk2p Rad23p Png1p Uba1p complex (KLMA_20833_ERAD7A_sec_Dsk2p_Rad23p_Png1p_Uba1p_complex)
   KLMA 20833 M9 misf G6 [cytoplasm] => 4 N-acetyl-alpha-D-glucosamine 1-phosphate [cytoplasm] + 14 D-mannose [endoplasmic reticulum] + KLMA 20833 misfolding [cytoplasm]

8981. KLMA 20833 M8 GNG G4 mature LDSV Arf1p Sec3p Sec5p Sec6p Sec8p Sec10p Sec15p Exo70p Exo84p Sec4p Chc1p Clc1p (KLMA_20833_LDSV_sec_Arf1p_Sec3p_Sec5p_Sec6p_Sec8p_Sec10p_Sec15p_Exo70p_Exo84p_Sec4p_Chc1p_Clc1p_complex)
   H2O [cytoplasm] + GTP [cytoplasm] + KLMA 20833 M8 GNG G4 mature[Golgi] [Golgi] => H+ [cytoplasm] + phosphate [cytoplasm] + GDP [cytoplasm] + KLMA_20833_folding [cell envelope]

8982. r_1318_10_complex_formation
   KLMA_20833_folding [cell envelope] => r 1318 10 complex [cytoplasm]

8983. r_1319_10_fwd_complex_formation
   KLMA_20833_folding [cell envelope] => r 1319 10 fwd complex [cytoplasm]

8984. r_1319_10_rvs_complex_formation
   KLMA_20833_folding [cell envelope] => r 1319 10 rvs complex [cytoplasm]

8985. r_1327_10_complex_formation
   KLMA_20833_folding [cell envelope] => r 1327 10 complex [cytoplasm]

8986. r_1330_10_complex_formation
   KLMA_20833_folding [cell envelope] => r 1330 10 complex [cytoplasm]

8987. r_1332_5_complex_formation
   KLMA_20833_folding [cell envelope] => r 1332 5 complex [cytoplasm]

8988. r_1342_10_complex_formation
   KLMA_20833_folding [cell envelope] => r 1342 10 complex [cytoplasm]

8989. r_1345_5_complex_formation
   KLMA_20833_folding [cell envelope] => r 1345 5 complex [cytoplasm]

8990. r_1354_10_complex_formation
   KLMA_20833_folding [cell envelope] => r 1354 10 complex [cytoplasm]

8991. r_1356_8_complex_formation
   KLMA_20833_folding [cell envelope] => r 1356 8 complex [cytoplasm]

8992. r_1357_11_complex_formation
   KLMA_20833_folding [cell envelope] => r 1357 11 complex [cytoplasm]

8993. r_1361_10_complex_formation
   KLMA_20833_folding [cell envelope] => r 1361 10 complex [cytoplasm]

8994. r_1363_11_complex_formation
   KLMA_20833_folding [cell envelope] => r 1363 11 complex [cytoplasm]

8995. r_1364_10_complex_formation
   KLMA_20833_folding [cell envelope] => r 1364 10 complex [cytoplasm]

8996. r_1365_10_complex_formation
   KLMA_20833_folding [cell envelope] => r 1365 10 complex [cytoplasm]

8997. r_1367_11_complex_formation
   KLMA_20833_folding [cell envelope] => r 1367 11 complex [cytoplasm]

8998. r_1368_8_complex_formation
   KLMA_20833_folding [cell envelope] => r 1368 8 complex [cytoplasm]

8999. r_1369_10_complex_formation
   KLMA_20833_folding [cell envelope] => r 1369 10 complex [cytoplasm]

9000. r_1371_10_complex_formation
   KLMA_20833_folding [cell envelope] => r 1371 10 complex [cytoplasm]

9001. r_1373_10_complex_formation
   KLMA_20833_folding [cell envelope] => r 1373 10 complex [cytoplasm]

9002. r_1374_10_complex_formation
   KLMA_20833_folding [cell envelope] => r 1374 10 complex [cytoplasm]

9003. r_1375_10_complex_formation
   KLMA_20833_folding [cell envelope] => r 1375 10 complex [cytoplasm]

9004. r_1376_10_complex_formation
   KLMA_20833_folding [cell envelope] => r 1376 10 complex [cytoplasm]

9005. r_1377_11_complex_formation
   KLMA_20833_folding [cell envelope] => r 1377 11 complex [cytoplasm]

9006. r_1378_11_complex_formation
   KLMA_20833_folding [cell envelope] => r 1378 11 complex [cytoplasm]

9007. r_1379_10_complex_formation
   KLMA_20833_folding [cell envelope] => r 1379 10 complex [cytoplasm]

9008. r_1394_2_fwd_complex_formation
   KLMA_20833_folding [cell envelope] => r 1394 2 fwd complex [cytoplasm]

9009. r_1394_2_rvs_complex_formation
   KLMA_20833_folding [cell envelope] => r 1394 2 rvs complex [cytoplasm]

9010. r_1401_10_complex_formation
   KLMA_20833_folding [cell envelope] => r 1401 10 complex [cytoplasm]

9011. r_1402_10_complex_formation
   KLMA_20833_folding [cell envelope] => r 1402 10 complex [cytoplasm]

9012. r_1403_10_complex_formation
   KLMA_20833_folding [cell envelope] => r 1403 10 complex [cytoplasm]

9013. r_1559_10_complex_formation
   KLMA_20833_folding [cell envelope] => r 1559 10 complex [cytoplasm]

9014. r_1560_10_complex_formation
   KLMA_20833_folding [cell envelope] => r 1560 10 complex [cytoplasm]

9015. KLMA_30001 Signal peptidase (KLMA_30001_co_translation_TC_sec_SPC_complex)
   H2O [cytoplasm] + KLMA 30001 translocate 3 [cytoplasm] => KLMA_30001 [endoplasmic reticulum] + KLMA_30001_sp [endoplasmic reticulum]

9016. KLMA_30001_ERNG_NG_OSTC_complex ER N-glycosylation (KLMA_30001_ERNG_NG_sec_OSTC_complex)
   3 Glucose(3)Mannose(9)GlucoseNAc(2)-PP-dolichol [endoplasmic reticulum] + KLMA_30001 [endoplasmic reticulum] => 3 dolichyl phosphate[endoplasmic reticulum] + KLMA_30001_G3M9 [endoplasmic reticulum]

9017. KLMA_30001_export sp to cytosol (KLMA_30001_export_sp_to_c)
   KLMA_30001_sp [endoplasmic reticulum] => KLMA 30001 sp [cytoplasm]

9018. KLMA_30001_M9_Survaliancecplx formation of misfoled protein_Yos9p_Hrd1p_Hrd3p (KLMA_30001_ERADL_sec_Sbh1p_Sss1p_Ssh1p_Cdc48p_Ubx2p_Ufd1p_Npl4p_complex)
   8 Ubiquitin for Transfer [cytoplasm] + KLMA_30001_M9_misf_G5 [endoplasmic reticulum] => 8 Ubiquitin [cytoplasm] + KLMA 30001 M9 misf G6 [cytoplasm]

9019. KLMA 30001 M9 ERAD sec Dsk2p Rad23p Png1p Uba1p complex (KLMA_30001_ERAD7A_sec_Dsk2p_Rad23p_Png1p_Uba1p_complex)
   KLMA 30001 M9 misf G6 [cytoplasm] => 6 N-acetyl-alpha-D-glucosamine 1-phosphate [cytoplasm] + 21 D-mannose [endoplasmic reticulum] + KLMA 30001 misfolding [cytoplasm]

9020. KLMA 30001 M8 GNG G4 mature LDSV Arf1p Sec3p Sec5p Sec6p Sec8p Sec10p Sec15p Exo70p Exo84p Sec4p Chc1p Clc1p (KLMA_30001_LDSV_sec_Arf1p_Sec3p_Sec5p_Sec6p_Sec8p_Sec10p_Sec15p_Exo70p_Exo84p_Sec4p_Chc1p_Clc1p_complex)
   H2O [cytoplasm] + GTP [cytoplasm] + KLMA 30001 M8 GNG G4 mature[Golgi] [Golgi] => H+ [cytoplasm] + phosphate [cytoplasm] + GDP [cytoplasm] + KLMA_30001_folding [cell envelope]

9021. r_1415_10_fwd_complex_formation
   KLMA_30001_folding [cell envelope] => r 1415 10 fwd complex [cytoplasm]

9022. r_1415_10_rvs_complex_formation
   KLMA_30001_folding [cell envelope] => r 1415 10 rvs complex [cytoplasm]

9023. r_1425_7_fwd_complex_formation
   KLMA_30001_folding [cell envelope] => r 1425 7 fwd complex [cytoplasm]

9024. r_1425_7_rvs_complex_formation
   KLMA_30001_folding [cell envelope] => r 1425 7 rvs complex [cytoplasm]

9025. r_1435_10_fwd_complex_formation
   KLMA_30001_folding [cell envelope] => r 1435 10 fwd complex [cytoplasm]

9026. r_1435_10_rvs_complex_formation
   KLMA_30001_folding [cell envelope] => r 1435 10 rvs complex [cytoplasm]

9027. r_1436_10_fwd_complex_formation
   KLMA_30001_folding [cell envelope] => r 1436 10 fwd complex [cytoplasm]

9028. r_1436_10_rvs_complex_formation
   KLMA_30001_folding [cell envelope] => r 1436 10 rvs complex [cytoplasm]

9029. r_1441_10_fwd_complex_formation
   KLMA_30001_folding [cell envelope] => r 1441 10 fwd complex [cytoplasm]

9030. r_1441_10_rvs_complex_formation
   KLMA_30001_folding [cell envelope] => r 1441 10 rvs complex [cytoplasm]

9031. r_1452_7_fwd_complex_formation
   KLMA_30001_folding [cell envelope] => r 1452 7 fwd complex [cytoplasm]

9032. r_1452_7_rvs_complex_formation
   KLMA_30001_folding [cell envelope] => r 1452 7 rvs complex [cytoplasm]

9033. r_1453_10_fwd_complex_formation
   KLMA_30001_folding [cell envelope] => r 1453 10 fwd complex [cytoplasm]

9034. r_1453_10_rvs_complex_formation
   KLMA_30001_folding [cell envelope] => r 1453 10 rvs complex [cytoplasm]

9035. r_1455_6_fwd_complex_formation
   KLMA_30001_folding [cell envelope] => r 1455 6 fwd complex [cytoplasm]

9036. r_1455_6_rvs_complex_formation
   KLMA_30001_folding [cell envelope] => r 1455 6 rvs complex [cytoplasm]

9037. r_1457_6_fwd_complex_formation
   KLMA_30001_folding [cell envelope] => r 1457 6 fwd complex [cytoplasm]

9038. r_1457_6_rvs_complex_formation
   KLMA_30001_folding [cell envelope] => r 1457 6 rvs complex [cytoplasm]

9039. r_1458_10_fwd_complex_formation
   KLMA_30001_folding [cell envelope] => r 1458 10 fwd complex [cytoplasm]

9040. r_1458_10_rvs_complex_formation
   KLMA_30001_folding [cell envelope] => r 1458 10 rvs complex [cytoplasm]

9041. r_1459_10_fwd_complex_formation
   KLMA_30001_folding [cell envelope] => r 1459 10 fwd complex [cytoplasm]

9042. r_1459_10_rvs_complex_formation
   KLMA_30001_folding [cell envelope] => r 1459 10 rvs complex [cytoplasm]

9043. r_1460_11_fwd_complex_formation
   KLMA_30001_folding [cell envelope] => r 1460 11 fwd complex [cytoplasm]

9044. r_1460_11_rvs_complex_formation
   KLMA_30001_folding [cell envelope] => r 1460 11 rvs complex [cytoplasm]

9045. r_1464_11_fwd_complex_formation
   KLMA_30001_folding [cell envelope] => r 1464 11 fwd complex [cytoplasm]

9046. r_1464_11_rvs_complex_formation
   KLMA_30001_folding [cell envelope] => r 1464 11 rvs complex [cytoplasm]

9047. r_1465_10_fwd_complex_formation
   KLMA_30001_folding [cell envelope] => r 1465 10 fwd complex [cytoplasm]

9048. r_1465_10_rvs_complex_formation
   KLMA_30001_folding [cell envelope] => r 1465 10 rvs complex [cytoplasm]

9049. r_1467_7_fwd_complex_formation
   KLMA_30001_folding [cell envelope] => r 1467 7 fwd complex [cytoplasm]

9050. r_1467_7_rvs_complex_formation
   KLMA_30001_folding [cell envelope] => r 1467 7 rvs complex [cytoplasm]

9051. r_1468_10_fwd_complex_formation
   KLMA_30001_folding [cell envelope] => r 1468 10 fwd complex [cytoplasm]

9052. r_1468_10_rvs_complex_formation
   KLMA_30001_folding [cell envelope] => r 1468 10 rvs complex [cytoplasm]

9053. r_1469_10_fwd_complex_formation
   KLMA_30001_folding [cell envelope] => r 1469 10 fwd complex [cytoplasm]

9054. r_1469_10_rvs_complex_formation
   KLMA_30001_folding [cell envelope] => r 1469 10 rvs complex [cytoplasm]

9055. r_1471_10_fwd_complex_formation
   KLMA_30001_folding [cell envelope] => r 1471 10 fwd complex [cytoplasm]

9056. r_1471_10_rvs_complex_formation
   KLMA_30001_folding [cell envelope] => r 1471 10 rvs complex [cytoplasm]

9057. r_1472_10_fwd_complex_formation
   KLMA_30001_folding [cell envelope] => r 1472 10 fwd complex [cytoplasm]

9058. r_1472_10_rvs_complex_formation
   KLMA_30001_folding [cell envelope] => r 1472 10 rvs complex [cytoplasm]

9059. r_1473_10_fwd_complex_formation
   KLMA_30001_folding [cell envelope] => r 1473 10 fwd complex [cytoplasm]

9060. r_1473_10_rvs_complex_formation
   KLMA_30001_folding [cell envelope] => r 1473 10 rvs complex [cytoplasm]

9061. r_1474_10_fwd_complex_formation
   KLMA_30001_folding [cell envelope] => r 1474 10 fwd complex [cytoplasm]

9062. r_1474_10_rvs_complex_formation
   KLMA_30001_folding [cell envelope] => r 1474 10 rvs complex [cytoplasm]

9063. r_1475_10_fwd_complex_formation
   KLMA_30001_folding [cell envelope] => r 1475 10 fwd complex [cytoplasm]

9064. r_1475_10_rvs_complex_formation
   KLMA_30001_folding [cell envelope] => r 1475 10 rvs complex [cytoplasm]

9065. r_1478_11_fwd_complex_formation
   KLMA_30001_folding [cell envelope] => r 1478 11 fwd complex [cytoplasm]

9066. r_1478_11_rvs_complex_formation
   KLMA_30001_folding [cell envelope] => r 1478 11 rvs complex [cytoplasm]

9067. r_1479_10_fwd_complex_formation
   KLMA_30001_folding [cell envelope] => r 1479 10 fwd complex [cytoplasm]

9068. r_1479_10_rvs_complex_formation
   KLMA_30001_folding [cell envelope] => r 1479 10 rvs complex [cytoplasm]

9069. r_1489_10_complex_formation
   KLMA_30001_folding [cell envelope] => r 1489 10 complex [cytoplasm]

9070. r_1490_12_fwd_complex_formation
   KLMA_30001_folding [cell envelope] => r 1490 12 fwd complex [cytoplasm]

9071. KLMA_30010_Post_translation_PSTA_sec_BIP_NEFS_complex
   15 ATP [cytoplasm] + 15 H2O [cytoplasm] + KLMA 30010 translocate 3 [cytoplasm] => 15 H+ [cytoplasm] + 15 ADP [cytoplasm] + 15 phosphate [cytoplasm] + KLMA_30010 [endoplasmic reticulum]

9072. KLMA_30010_Survaliancecplx formation of misfoled protein_Yos9p_Hrd1p_Hrd3p (KLMA_30010_ERADL_sec_Sbh1p_Sss1p_Ssh1p_Cdc48p_Ubx2p_Ufd1p_Npl4p_complex)
   8 Ubiquitin for Transfer [cytoplasm] + KLMA_30010_misf_G5 [endoplasmic reticulum] => 8 Ubiquitin [cytoplasm] + KLMA 30010 misf G6 [cytoplasm]

9073. KLMA 30010 mature LDSV Arf1p Sec3p Sec5p Sec6p Sec8p Sec10p Sec15p Exo70p Exo84p Sec4p Chc1p Clc1p (KLMA_30010_LDSV_sec_Arf1p_Sec3p_Sec5p_Sec6p_Sec8p_Sec10p_Sec15p_Exo70p_Exo84p_Sec4p_Chc1p_Clc1p_complex)
   H2O [cytoplasm] + GTP [cytoplasm] + KLMA 30010 mature[Golgi] [Golgi] => H+ [cytoplasm] + phosphate [cytoplasm] + GDP [cytoplasm] + KLMA_30010_folding [cell envelope]

9074. r_1321_15_fwd_complex_formation
   KLMA_30010_folding [cell envelope] => r 1321 15 fwd complex [cytoplasm]

9075. r_1321_15_rvs_complex_formation
   KLMA_30010_folding [cell envelope] => r 1321 15 rvs complex [cytoplasm]

9076. r_1323_15_fwd_complex_formation
   KLMA_30010_folding [cell envelope] => r 1323 15 fwd complex [cytoplasm]

9077. r_1323_15_rvs_complex_formation
   KLMA_30010_folding [cell envelope] => r 1323 15 rvs complex [cytoplasm]

9078. r_1324_15_fwd_complex_formation
   KLMA_30010_folding [cell envelope] => r 1324 15 fwd complex [cytoplasm]

9079. r_1324_15_rvs_complex_formation
   KLMA_30010_folding [cell envelope] => r 1324 15 rvs complex [cytoplasm]

9080. r_1331_15_fwd_complex_formation
   KLMA_30010_folding [cell envelope] => r 1331 15 fwd complex [cytoplasm]

9081. r_1331_15_rvs_complex_formation
   KLMA_30010_folding [cell envelope] => r 1331 15 rvs complex [cytoplasm]

9082. r_1334_15_fwd_complex_formation
   KLMA_30010_folding [cell envelope] => r 1334 15 fwd complex [cytoplasm]

9083. r_1334_15_rvs_complex_formation
   KLMA_30010_folding [cell envelope] => r 1334 15 rvs complex [cytoplasm]

9084. r_1335_15_fwd_complex_formation
   KLMA_30010_folding [cell envelope] => r 1335 15 fwd complex [cytoplasm]

9085. r_1335_15_rvs_complex_formation
   KLMA_30010_folding [cell envelope] => r 1335 15 rvs complex [cytoplasm]

9086. r_1336_15_fwd_complex_formation
   KLMA_30010_folding [cell envelope] => r 1336 15 fwd complex [cytoplasm]

9087. r_1336_15_rvs_complex_formation
   KLMA_30010_folding [cell envelope] => r 1336 15 rvs complex [cytoplasm]

9088. r_1337_15_fwd_complex_formation
   KLMA_30010_folding [cell envelope] => r 1337 15 fwd complex [cytoplasm]

9089. r_1337_15_rvs_complex_formation
   KLMA_30010_folding [cell envelope] => r 1337 15 rvs complex [cytoplasm]

9090. r_1338_15_fwd_complex_formation
   KLMA_30010_folding [cell envelope] => r 1338 15 fwd complex [cytoplasm]

9091. r_1338_15_rvs_complex_formation
   KLMA_30010_folding [cell envelope] => r 1338 15 rvs complex [cytoplasm]

9092. r_1339_15_fwd_complex_formation
   KLMA_30010_folding [cell envelope] => r 1339 15 fwd complex [cytoplasm]

9093. r_1339_15_rvs_complex_formation
   KLMA_30010_folding [cell envelope] => r 1339 15 rvs complex [cytoplasm]

9094. r_1343_15_fwd_complex_formation
   KLMA_30010_folding [cell envelope] => r 1343 15 fwd complex [cytoplasm]

9095. r_1343_15_rvs_complex_formation
   KLMA_30010_folding [cell envelope] => r 1343 15 rvs complex [cytoplasm]

9096. r_1344_15_fwd_complex_formation
   KLMA_30010_folding [cell envelope] => r 1344 15 fwd complex [cytoplasm]

9097. r_1344_15_rvs_complex_formation
   KLMA_30010_folding [cell envelope] => r 1344 15 rvs complex [cytoplasm]

9098. r_1350_15_fwd_complex_formation
   KLMA_30010_folding [cell envelope] => r 1350 15 fwd complex [cytoplasm]

9099. r_1350_15_rvs_complex_formation
   KLMA_30010_folding [cell envelope] => r 1350 15 rvs complex [cytoplasm]

9100. r_1355_15_fwd_complex_formation
   KLMA_30010_folding [cell envelope] => r 1355 15 fwd complex [cytoplasm]

9101. r_1355_15_rvs_complex_formation
   KLMA_30010_folding [cell envelope] => r 1355 15 rvs complex [cytoplasm]

9102. r_1380_13_fwd_complex_formation
   KLMA_30010_folding [cell envelope] => r 1380 13 fwd complex [cytoplasm]

9103. r_1380_13_rvs_complex_formation
   KLMA_30010_folding [cell envelope] => r 1380 13 rvs complex [cytoplasm]

9104. r_1381_13_fwd_complex_formation
   KLMA_30010_folding [cell envelope] => r 1381 13 fwd complex [cytoplasm]

9105. r_1381_13_rvs_complex_formation
   KLMA_30010_folding [cell envelope] => r 1381 13 rvs complex [cytoplasm]

9106. r_1382_16_fwd_complex_formation
   KLMA_30010_folding [cell envelope] => r 1382 16 fwd complex [cytoplasm]

9107. r_1382_16_rvs_complex_formation
   KLMA_30010_folding [cell envelope] => r 1382 16 rvs complex [cytoplasm]

9108. r_1390_15_fwd_complex_formation
   KLMA_30010_folding [cell envelope] => r 1390 15 fwd complex [cytoplasm]

9109. r_1390_15_rvs_complex_formation
   KLMA_30010_folding [cell envelope] => r 1390 15 rvs complex [cytoplasm]

9110. r_1398_15_fwd_complex_formation
   KLMA_30010_folding [cell envelope] => r 1398 15 fwd complex [cytoplasm]

9111. r_1398_15_rvs_complex_formation
   KLMA_30010_folding [cell envelope] => r 1398 15 rvs complex [cytoplasm]

9112. r_1562_15_fwd_complex_formation
   KLMA_30010_folding [cell envelope] => r 1562 15 fwd complex [cytoplasm]

9113. r_1562_15_rvs_complex_formation
   KLMA_30010_folding [cell envelope] => r 1562 15 rvs complex [cytoplasm]

9114. r_1568_15_fwd_complex_formation
   KLMA_30010_folding [cell envelope] => r 1568 15 fwd complex [cytoplasm]

9115. r_1568_15_rvs_complex_formation
   KLMA_30010_folding [cell envelope] => r 1568 15 rvs complex [cytoplasm]

9116. r_1569_15_fwd_complex_formation
   KLMA_30010_folding [cell envelope] => r 1569 15 fwd complex [cytoplasm]

9117. r_1569_15_rvs_complex_formation
   KLMA_30010_folding [cell envelope] => r 1569 15 rvs complex [cytoplasm]

9118. r_1585_15_fwd_complex_formation
   KLMA_30010_folding [cell envelope] => r 1585 15 fwd complex [cytoplasm]

9119. r_1585_15_rvs_complex_formation
   KLMA_30010_folding [cell envelope] => r 1585 15 rvs complex [cytoplasm]

9120. r_1586_15_fwd_complex_formation
   KLMA_30010_folding [cell envelope] => r 1586 15 fwd complex [cytoplasm]

9121. r_1586_15_rvs_complex_formation
   KLMA_30010_folding [cell envelope] => r 1586 15 rvs complex [cytoplasm]

9122. r_1588_15_fwd_complex_formation
   KLMA_30010_folding [cell envelope] => r 1588 15 fwd complex [cytoplasm]

9123. r_1588_15_rvs_complex_formation
   KLMA_30010_folding [cell envelope] => r 1588 15 rvs complex [cytoplasm]

9124. Importing KLMA_30013 into m (KLMA_30013_importing_m)
   KLMA 30013 peptide [cytoplasm] => KLMA 30013 peptide [mitochondrion]

9125. export KLMA_30013 subunit from m (KLMA_30013_subunit_export_m)
   KLMA 30013 subunit [mitochondrion] => KLMA 30013 subunit [cytoplasm]

9126. KLMA_30017_Post_translation_PSTA_sec_BIP_NEFS_complex
   14 ATP [cytoplasm] + 14 H2O [cytoplasm] + KLMA 30017 translocate 3 [cytoplasm] => 14 H+ [cytoplasm] + 14 ADP [cytoplasm] + 14 phosphate [cytoplasm] + KLMA_30017 [endoplasmic reticulum]

9127. KLMA_30017_Survaliancecplx formation of misfoled protein_Yos9p_Hrd1p_Hrd3p (KLMA_30017_ERADL_sec_Sbh1p_Sss1p_Ssh1p_Cdc48p_Ubx2p_Ufd1p_Npl4p_complex)
   8 Ubiquitin for Transfer [cytoplasm] + KLMA_30017_misf_G5 [endoplasmic reticulum] => 8 Ubiquitin [cytoplasm] + KLMA 30017 misf G6 [cytoplasm]

9128. KLMA 30017 mature LDSV Arf1p Sec3p Sec5p Sec6p Sec8p Sec10p Sec15p Exo70p Exo84p Sec4p Chc1p Clc1p (KLMA_30017_LDSV_sec_Arf1p_Sec3p_Sec5p_Sec6p_Sec8p_Sec10p_Sec15p_Exo70p_Exo84p_Sec4p_Chc1p_Clc1p_complex)
   H2O [cytoplasm] + GTP [cytoplasm] + KLMA 30017 mature[Golgi] [Golgi] => H+ [cytoplasm] + phosphate [cytoplasm] + GDP [cytoplasm] + KLMA_30017_folding [cell envelope]

9129. r_1318_20_complex_formation
   KLMA_30017_folding [cell envelope] => r 1318 20 complex [cytoplasm]

9130. r_1319_20_fwd_complex_formation
   KLMA_30017_folding [cell envelope] => r 1319 20 fwd complex [cytoplasm]

9131. r_1319_20_rvs_complex_formation
   KLMA_30017_folding [cell envelope] => r 1319 20 rvs complex [cytoplasm]

9132. r_1322_10_complex_formation
   KLMA_30017_folding [cell envelope] => r 1322 10 complex [cytoplasm]

9133. r_1327_20_complex_formation
   KLMA_30017_folding [cell envelope] => r 1327 20 complex [cytoplasm]

9134. r_1330_20_complex_formation
   KLMA_30017_folding [cell envelope] => r 1330 20 complex [cytoplasm]

9135. r_1332_15_complex_formation
   KLMA_30017_folding [cell envelope] => r 1332 15 complex [cytoplasm]

9136. r_1340_11_complex_formation
   KLMA_30017_folding [cell envelope] => r 1340 11 complex [cytoplasm]

9137. r_1342_20_complex_formation
   KLMA_30017_folding [cell envelope] => r 1342 20 complex [cytoplasm]

9138. r_1345_14_complex_formation
   KLMA_30017_folding [cell envelope] => r 1345 14 complex [cytoplasm]

9139. r_1348_1_complex_formation
   KLMA_30017_folding [cell envelope] => r 1348 1 complex [cytoplasm]

9140. r_1354_21_complex_formation
   KLMA_30017_folding [cell envelope] => r 1354 21 complex [cytoplasm]

9141. r_1356_19_complex_formation
   KLMA_30017_folding [cell envelope] => r 1356 19 complex [cytoplasm]

9142. r_1357_22_complex_formation
   KLMA_30017_folding [cell envelope] => r 1357 22 complex [cytoplasm]

9143. r_1359_10_complex_formation
   KLMA_30017_folding [cell envelope] => r 1359 10 complex [cytoplasm]

9144. r_1361_21_complex_formation
   KLMA_30017_folding [cell envelope] => r 1361 21 complex [cytoplasm]

9145. r_1362_13_complex_formation
   KLMA_30017_folding [cell envelope] => r 1362 13 complex [cytoplasm]

9146. r_1363_22_complex_formation
   KLMA_30017_folding [cell envelope] => r 1363 22 complex [cytoplasm]

9147. r_1364_20_complex_formation
   KLMA_30017_folding [cell envelope] => r 1364 20 complex [cytoplasm]

9148. r_1365_24_complex_formation
   KLMA_30017_folding [cell envelope] => r 1365 24 complex [cytoplasm]

9149. r_1367_22_complex_formation
   KLMA_30017_folding [cell envelope] => r 1367 22 complex [cytoplasm]

9150. r_1368_20_complex_formation
   KLMA_30017_folding [cell envelope] => r 1368 20 complex [cytoplasm]

9151. r_1369_21_complex_formation
   KLMA_30017_folding [cell envelope] => r 1369 21 complex [cytoplasm]

9152. r_1370_11_complex_formation
   KLMA_30017_folding [cell envelope] => r 1370 11 complex [cytoplasm]

9153. r_1371_21_complex_formation
   KLMA_30017_folding [cell envelope] => r 1371 21 complex [cytoplasm]

9154. r_1373_21_complex_formation
   KLMA_30017_folding [cell envelope] => r 1373 21 complex [cytoplasm]

9155. r_1374_20_complex_formation
   KLMA_30017_folding [cell envelope] => r 1374 20 complex [cytoplasm]

9156. r_1375_21_complex_formation
   KLMA_30017_folding [cell envelope] => r 1375 21 complex [cytoplasm]

9157. r_1376_20_complex_formation
   KLMA_30017_folding [cell envelope] => r 1376 20 complex [cytoplasm]

9158. r_1377_22_complex_formation
   KLMA_30017_folding [cell envelope] => r 1377 22 complex [cytoplasm]

9159. r_1378_22_complex_formation
   KLMA_30017_folding [cell envelope] => r 1378 22 complex [cytoplasm]

9160. r_1379_21_complex_formation
   KLMA_30017_folding [cell envelope] => r 1379 21 complex [cytoplasm]

9161. r_1401_20_complex_formation
   KLMA_30017_folding [cell envelope] => r 1401 20 complex [cytoplasm]

9162. r_1402_20_complex_formation
   KLMA_30017_folding [cell envelope] => r 1402 20 complex [cytoplasm]

9163. r_1403_20_complex_formation
   KLMA_30017_folding [cell envelope] => r 1403 20 complex [cytoplasm]

9164. r_1559_20_complex_formation
   KLMA_30017_folding [cell envelope] => r 1559 20 complex [cytoplasm]

9165. r_1560_20_complex_formation
   KLMA_30017_folding [cell envelope] => r 1560 20 complex [cytoplasm]

9166. KLMA_30019 Signal peptidase (KLMA_30019_co_translation_TC_sec_SPC_complex)
   H2O [cytoplasm] + KLMA 30019 translocate 3 [cytoplasm] => KLMA_30019 [endoplasmic reticulum] + KLMA_30019_sp [endoplasmic reticulum]

9167. KLMA_30019_ERNG_NG_OSTC_complex ER N-glycosylation (KLMA_30019_ERNG_NG_sec_OSTC_complex)
   2 Glucose(3)Mannose(9)GlucoseNAc(2)-PP-dolichol [endoplasmic reticulum] + KLMA_30019 [endoplasmic reticulum] => 2 dolichyl phosphate[endoplasmic reticulum] + KLMA_30019_G3M9 [endoplasmic reticulum]

9168. KLMA_30019_export sp to cytosol (KLMA_30019_export_sp_to_c)
   KLMA_30019_sp [endoplasmic reticulum] => KLMA 30019 sp [cytoplasm]

9169. KLMA_30019_M9_Survaliancecplx formation of misfoled protein_Yos9p_Hrd1p_Hrd3p (KLMA_30019_ERADL_sec_Sbh1p_Sss1p_Ssh1p_Cdc48p_Ubx2p_Ufd1p_Npl4p_complex)
   8 Ubiquitin for Transfer [cytoplasm] + KLMA_30019_M9_misf_G5 [endoplasmic reticulum] => 8 Ubiquitin [cytoplasm] + KLMA 30019 M9 misf G6 [cytoplasm]

9170. KLMA 30019 M9 ERAD sec Dsk2p Rad23p Png1p Uba1p complex (KLMA_30019_ERAD7A_sec_Dsk2p_Rad23p_Png1p_Uba1p_complex)
   KLMA 30019 M9 misf G6 [cytoplasm] => 4 N-acetyl-alpha-D-glucosamine 1-phosphate [cytoplasm] + 14 D-mannose [endoplasmic reticulum] + KLMA 30019 misfolding [cytoplasm]

9171. KLMA 30019 M8 GNG G4 mature transportFromGolgiToOthercompartment (KLMA_30019_transportFromGolgiToOthercompartment)
   KLMA 30019 M8 GNG G4 mature[Golgi] [Golgi] => KLMA 30019 folding [cytoplasm]

9172. KLMA_30028 Signal peptidase (KLMA_30028_co_translation_TC_sec_SPC_complex)
   H2O [cytoplasm] + KLMA 30028 translocate 3 [cytoplasm] => KLMA_30028 [endoplasmic reticulum] + KLMA_30028_sp [endoplasmic reticulum]

9173. KLMA_30028_OG_EROG_Pmt2p_Pmt5p_Pmt1p_Pmt6p_Pmt4p_Pmt3p_complex ER O-glycosylation (KLMA_30028_OG_EROG_sec_Pmt2p_Pmt5p_Pmt1p_Pmt6p_Pmt4p_Pmt3p_complex)
   2 dolichyl D-mannosyl phosphate [endoplasmic reticulum] + KLMA_30028 [endoplasmic reticulum] => 2 dolichyl phosphate[endoplasmic reticulum] + KLMA_30028_OG_M1 [endoplasmic reticulum]

9174. KLMA_30028_OG_M1_ERNG_NG_OSTC_complex ER N-glycosylation (KLMA_30028_ERNG_NG_sec_OSTC_complex)
   2 Glucose(3)Mannose(9)GlucoseNAc(2)-PP-dolichol [endoplasmic reticulum] + KLMA_30028_OG_M1 [endoplasmic reticulum] => 2 dolichyl phosphate[endoplasmic reticulum] + KLMA_30028_OG_M1_G3M9 [endoplasmic reticulum]

9175. KLMA_30028_export sp to cytosol (KLMA_30028_export_sp_to_c)
   KLMA_30028_sp [endoplasmic reticulum] => KLMA 30028 sp [cytoplasm]

9176. KLMA 30028 OG M1 M9 ERADM sec Sbh1p Sss1p Ssh1p Cdc48p Ubx2p Ufd1p Npl4p complex (KLMA_30028_ERADM_sec_Sbh1p_Sss1p_Ssh1p_Cdc48p_Ubx2p_Ufd1p_Npl4p_complex)
   8 Ubiquitin for Transfer [cytoplasm] + KLMA_30028_OG_M1_M9_misf_G5 [endoplasmic reticulum] => 8 Ubiquitin [cytoplasm] + KLMA 30028 OG M1 M9 misf G6 [cytoplasm]

9177. KLMA 30028 OG M1 M9 ERAD sec Dsk2p Rad23p Png1p Uba1p complex (KLMA_30028_ERAD7A_sec_Dsk2p_Rad23p_Png1p_Uba1p_complex)
   KLMA 30028 OG M1 M9 misf G6 [cytoplasm] => 4 N-acetyl-alpha-D-glucosamine 1-phosphate [cytoplasm] + 16 D-mannose [endoplasmic reticulum] + KLMA 30028 misfolding [cytoplasm]

9178. KLMA 30028 OG M1 M8 GNG G4 GOG G2 mature GLER COPI formation Arf1p Gea1p Gea2p Rer1p Erd2p Cop1p Sec26p Sec27p Sec21p Ret2p Sec28p Ret3p (KLMA_30028_GLER_COPI_formation_sec_Arf1p_Gea1p_Gea2p_Rer1p_Erd2p_Cop1p_Sec26p_Sec27p_Sec21p_Ret2p_Sec28p_Ret3p_complex)
   2 H2O [cytoplasm] + 2 GTP [cytoplasm] + KLMA 30028 OG M1 M8 GNG G4 GOG G2 mature[Golgi] [Golgi] => 2 H+ [cytoplasm] + 2 phosphate [cytoplasm] + 2 GDP [cytoplasm] + KLMA 30028 OG M1 M8 GNG G4 GOG G2 mature COPI G1 [cytoplasm]

9179. KLMA 30028 OG M1 M8 GNG G4 GOG G2 mature GLER COPI uncoating and fission Rer1p Ret2p Cop1p Sec27p Sec21p Bet1p (KLMA_30028_GLER_COPI_uncoating_and_fission_sec_Rer1p_Ret2p_Cop1p_Sec27p_Sec21p_Bet1p_complex)
   KLMA 30028 OG M1 M8 GNG G4 GOG G2 mature COPI G1 [cytoplasm] => KLMA_30028_mature [endoplasmic reticulum]

9180. KLMA_30031 Signal peptidase (KLMA_30031_co_translation_TC_sec_SPC_complex)
   H2O [cytoplasm] + KLMA 30031 translocate 3 [cytoplasm] => KLMA_30031 [endoplasmic reticulum] + KLMA_30031_sp [endoplasmic reticulum]

9181. KLMA_30031_OG_EROG_Pmt2p_Pmt5p_Pmt1p_Pmt6p_Pmt4p_Pmt3p_complex ER O-glycosylation (KLMA_30031_OG_EROG_sec_Pmt2p_Pmt5p_Pmt1p_Pmt6p_Pmt4p_Pmt3p_complex)
   2 dolichyl D-mannosyl phosphate [endoplasmic reticulum] + KLMA_30031 [endoplasmic reticulum] => 2 dolichyl phosphate[endoplasmic reticulum] + KLMA_30031_OG_M1 [endoplasmic reticulum]

9182. KLMA_30031_OG_M1_ERNG_NG_OSTC_complex ER N-glycosylation (KLMA_30031_ERNG_NG_sec_OSTC_complex)
   Glucose(3)Mannose(9)GlucoseNAc(2)-PP-dolichol [endoplasmic reticulum] + KLMA_30031_OG_M1 [endoplasmic reticulum] => dolichyl phosphate[endoplasmic reticulum] + KLMA_30031_OG_M1_G3M9 [endoplasmic reticulum]

9183. KLMA_30031_export sp to cytosol (KLMA_30031_export_sp_to_c)
   KLMA_30031_sp [endoplasmic reticulum] => KLMA 30031 sp [cytoplasm]